One subsystem of output_orthofinder_from_IAI1 (PaulineGHG/aucomana), a genome-scale metabolic model of an organism or community that the file does not name: 3 reactions and 3 genes.

reaction | equation | compartment | EC | gene rule | PMID
porphobilinogen synthase | 2 5-aminolevulinate -> 2 H2O + H+ + porphobilinogen | cytosol | - | c0477 | -
hydroxymethylbilane synthase | 4 porphobilinogen + H2O -> preuroporphyrinogen + 4 ammonium | cytosol | - | c4724 | -
uroporphyrinogen III synthase | preuroporphyrinogen -> H2O + uroporphyrinogen-III | cytosol | - | c4723 | -

Genes: c4724, c0477, c4723

Subsystem: tetrapyrrole biosynthesis II (from glycine)